29391.22 (emmamglass/ProbioticsAndWomensHealth): Transport
Organism: Gemella morbillorum
46 reactions.
The model file names no subsystems; reactions are grouped by the subsystem or pathway that their identifiers have in BiGG, VMH, KEGG or MetaCyc, so a group may be only a fragment of its pathway.

1. Cotransport of L-cysteine and H+
   2 H+ [extracellular] + 2 L-Cysteine [extracellular] ⇌ 2 H+ [cytosol] + 2 L-Cysteine [cytosol]

2. MAN6P transport in/out via proton symport
   D-mannose-6-phosphate [extracellular] + H+ [extracellular] ⇌ H+ [cytosol] + D-mannose-6-phosphate [cytosol]

3. Mannose-6-phosphate transport via phosphate antiport (periplasm)
   2 Phosphate [extracellular] + D-mannose-6-phosphate [extracellular] ⇌ 2 Phosphate [cytosol] + D-mannose-6-phosphate [cytosol]

4. calcium efflux  via ABC system, EC 3.6.3.-, 3.6.3.8, 7.2.2.h
   H2O [extracellular] + Ca2+ [extracellular] + ATP [cytosol] ⇌ Ca2+ [cytosol] + ADP [cytosol] + Phosphate [cytosol] + H+ [cytosol]

5. -
   L-Glutamate [extracellular] + L-Proline [extracellular] ⇌ L-Glutamate [cytosol] + L-Proline [cytosol]

6. Monosaccharide-Transporting Atpase, EC 3.6.3.17
   Thyminose [extracellular] + H2O [extracellular] + ATP [cytosol] → ADP [cytosol] + Phosphate [cytosol] + H+ [cytosol] + Thyminose [cytosol]

7. Orotate transport via proton symport (2 H) (periplasm)
   Orotate [extracellular] + 2 H+ [extracellular] ⇌ 2 H+ [cytosol] + Orotate [cytosol]

8. L-tyrosine transport via diffusion (extracellular to periplasm)
   L-Tyrosine [extracellular] ⇌ L-Tyrosine [cytosol]

9. Chloride/Proton Antiport
   2 Cl- [extracellular] + H+ [extracellular] ⇌ H+ [cytosol] + 2 Cl- [cytosol]

10. Rxnbwi-115367.Ce
   Co2+ [extracellular] + H2O [extracellular] + ATP [cytosol] ⇌ ADP [cytosol] + Phosphate [cytosol] + H+ [cytosol] + Co2+ [cytosol]

11. Nitrite Transport In Via Proton Symport, Reversible
   Nitrite [extracellular] + H+ [extracellular] ⇌ H+ [cytosol] + Nitrite [cytosol]

12. Trans-Rxnavi-26458.Ce.Brachyexp.Adenosine_Adenosine
   Adenosine [extracellular] ⇌ Adenosine [cytosol]

13. Riboflavin permease
   Riboflavin [extracellular] ⇌ Riboflavin [cytosol]

14. Oxaloacetate Decarboxylase (na pump)
   Oxaloacetate [extracellular] + 2 Na+ [extracellular] + H+ [extracellular] ⇌ 2 Na+ [cytosol] + CO2 [cytosol] + Pyruvate [cytosol]

15. Cotransport of L-phenylalanine and H+
   2 L-Phenylalanine [extracellular] + 2 H+ [extracellular] ⇌ 2 L-Phenylalanine [cytosol] + 2 H+ [cytosol]

16. oxaloacetate transport, mitochondrial
   Oxaloacetate [extracellular] + H+ [extracellular] ⇌ Oxaloacetate [cytosol] + H+ [cytosol]

17. JM_Cre_733
   Oxaloacetate [extracellular] + H+ [extracellular] + Citrate [extracellular] ⇌ Oxaloacetate [cytosol] + H+ [cytosol] + Citrate [cytosol]

18. rxn11078
   Citrate [extracellular] + Mg [extracellular] ⇌ Citrate [cytosol] + Mg [cytosol]

19. Cotransport of L-methionine and H+
   2 L-Methionine [extracellular] + 2 H+ [extracellular] ⇌ 2 L-Methionine [cytosol] + 2 H+ [cytosol]

20. Cotransport of L-histidine and H+
   2 L-Histidine [extracellular] + 2 H+ [extracellular] ⇌ 2 H+ [cytosol] + 2 L-Histidine [cytosol]

21. Thiamine transport via diffusion (extracellular to periplasm)
   Thiamin [extracellular] ⇌ Thiamin [cytosol]

22. manganese transport in via permease (no H+)
   Mn2+ [extracellular] ⇌ Mn2+ [cytosol]

23. Trithionate Reductase
   Trithionate [extracellular] + Ubiquinol-8 [extracellular] ⇌ Sulfite [cytosol] + H2S2O3 [cytosol] + Ubiquinone-8 [cytosol]

24. L-Valine Transport In Via Sodium Symport
   L-Valine [extracellular] + Na+ [extracellular] ⇌ L-Valine [cytosol] + Na+ [cytosol]

25. Cotransport of L-leucine and H+
   2 L-Leucine [extracellular] + 2 H+ [extracellular] ⇌ 2 H+ [cytosol] + 2 L-Leucine [cytosol]

26. Nicotinamide Transport
   Nicotinamide [extracellular] ⇌ Nicotinamide [cytosol]

27. TRANS-RXN0-240.cp
   BIOT [extracellular] ⇌ BIOT [cytosol]

28. deoxycytidine transport via diffusion (extracellular to periplasm)
   Deoxycytidine [extracellular] ⇌ Deoxycytidine [cytosol]

29. Pyridoxine active transporter
   Pyridoxol [extracellular] + H2O [cytosol] + ATP [cytosol] → ADP [cytosol] + Phosphate [cytosol] + H+ [cytosol] + Pyridoxol [cytosol]

30. Pantothenate sodium symporter (periplasm)
   PAN [extracellular] + Na+ [extracellular] ⇌ PAN [cytosol] + Na+ [cytosol]

31. Folate Transport (Plasma Membrane)
   Folate [extracellular] ⇌ Folate [cytosol]

32. Light_rxn_2
   3 ADP [cytosol] + 3 Phosphate [extracellular] + 14 H+ [extracellular] ⇌ 3 H2O [cytosol] + 3 ATP [cytosol] + 11 H+ [cytosol]

33. TRANS-RXN-227.cm
   Citrulline [extracellular] ⇌ Citrulline [cytosol]

34. tryptophan uptake
   L-Tryptophan [extracellular] ⇌ L-Tryptophan [cytosol]

35. nitrite Reductase (Ubiquinole-8, periplasm)
   H+ [extracellular] + Nitrite [extracellular] + 3 Ubiquinol-8 [extracellular] → 2 H2O [cytosol] + NH3 [cytosol] + 3 Ubiquinone-8 [cytosol]

36. Light_rxn_1
   2 NADPH [cytosol] + O2 [cytosol] + 14 H+ [cytosol] → 2 H2O [extracellular] + 2 NADP [cytosol] + 12 H+ [extracellular]

37. Cotransport of L-glycine and H+
   2 Glycine [extracellular] + 2 H+ [extracellular] ⇌ 2 Glycine [cytosol] + 2 H+ [cytosol]

38. Cotransport of L-serine and H+
   2 L-Serine [extracellular] + 2 H+ [extracellular] ⇌ 2 L-Serine [cytosol] + 2 H+ [cytosol]

39. L-Isoleucine Transport In Via Sodium Symport
   L-Isoleucine [extracellular] + Na+ [extracellular] ⇌ L-Isoleucine [cytosol] + Na+ [cytosol]

40. Trans-Rxnbwi-115362.Ce.Maizeexp.Asn_Asn
   L-Asparagine [extracellular] ⇌ L-Asparagine [cytosol]

41. Cotransport of L-alanine and H+
   2 L-Alanine [extracellular] + 2 H+ [extracellular] ⇌ 2 L-Alanine [cytosol] + 2 H+ [cytosol]

42. sodium independent glutamine/arginine exchange
   L-Arginine [extracellular] + L-Glutamine [extracellular] ⇌ L-Arginine [cytosol] + L-Glutamine [cytosol]

43. Trans-Rxnbwi-115637.Ce.Maizeexp.Thr_Thr
   H+ [extracellular] + L-Threonine [extracellular] ⇌ H+ [cytosol] + L-Threonine [cytosol]

44. glucose transport via diffusion (extracellular to periplasm)
   D-Glucose [extracellular] ⇌ D-Glucose [cytosol]

45. L-Lysine Transport Out Via Proton Antiport Reversible
   L-Lysine [extracellular] + H+ [extracellular] ⇌ L-Lysine [cytosol] + H+ [cytosol]

46. Aspartate:Na+ symporter
   L-Aspartate [extracellular] + Na+ [extracellular] ⇌ L-Aspartate [cytosol] + Na+ [cytosol]